Glycine, serine and threonine metabolism - Vibrio cholerae O1 El Tor FJ147
KEGG pathway vcf00260
Organism: Vibrio cholerae O1 El Tor FJ147 (Prokaryotes > Bacteria > other Gammaproteobacteria > Vibrio)
Derived from the reference map by orthology, which does not show that the pathway is active here.
Class: Metabolism > Amino acid metabolism

[Threonine biosynthesis, aspartate => homoserine => threonine (module M00018, complete in this genome)]
1. L-Aspartate => 4-Phospho-L-aspartate. ATP + L-Aspartate <=> ADP + 4-Phospho-L-aspartate (R00480, EC 2.7.2.4). Catalysed by aspartate kinase: IR04_07675, IR04_03585, IR04_06925; bifunctional aspartokinase / homoserine dehydrogenase 1: thrA (IR04_16915); bifunctional aspartokinase / homoserine dehydrogenase 2: metL (IR04_18470).
2. 4-Phospho-L-aspartate => L-Aspartate 4-semialdehyde. L-Aspartate 4-semialdehyde + Orthophosphate + NADP+ <=> 4-Phospho-L-aspartate + NADPH + H+ (R02291, EC 1.2.1.11). Catalysed by aspartate-semialdehyde dehydrogenase: IR04_15665, IR04_15315.
3. L-Aspartate 4-semialdehyde <=> L-Homoserine. L-Homoserine + NAD+ <=> L-Aspartate 4-semialdehyde + NADH + H+ (R01773, EC 1.1.1.3). Catalysed by bifunctional aspartokinase / homoserine dehydrogenase 1: thrA; bifunctional aspartokinase / homoserine dehydrogenase 2: metL. Alternatively: L-Homoserine + NADP+ <=> L-Aspartate 4-semialdehyde + NADPH + H+ (R01775, EC 1.1.1.3). Catalysed by bifunctional aspartokinase / homoserine dehydrogenase 1: thrA; bifunctional aspartokinase / homoserine dehydrogenase 2: metL.
4. L-Homoserine => O-Phospho-L-homoserine. ATP + L-Homoserine <=> ADP + O-Phospho-L-homoserine (R01771, EC 2.7.1.39). Catalysed by homoserine kinase: IR04_16910.
5. O-Phospho-L-homoserine => L-Threonine. O-Phospho-L-homoserine + H2O <=> L-Threonine + Orthophosphate (R01466, EC 4.2.3.1). Catalysed by threonine synthase: IR04_16905.

[Ectoine biosynthesis, aspartate => ectoine (module M00033, complete in this genome)]
1. L-Aspartate => 4-Phospho-L-aspartate. Reaction R00480 (IR04_07675, IR04_03585, IR04_06925, thrA, metL), as in step 1 of module M00018.
2. 4-Phospho-L-aspartate => L-Aspartate 4-semialdehyde. Reaction R02291 (IR04_15665, IR04_15315), as in step 2 of module M00018.
3. L-Aspartate 4-semialdehyde => L-2,4-Diaminobutanoate. L-Glutamate + L-Aspartate 4-semialdehyde <=> 2-Oxoglutarate + L-2,4-Diaminobutanoate (R06977, EC 2.6.1.76). Catalysed by diaminobutyrate-2-oxoglutarate transaminase: IR04_13350, IR04_03595.
4. L-2,4-Diaminobutanoate => N(gamma)-Acetyldiaminobutyrate. L-2,4-Diaminobutanoate + Acetyl-CoA <=> N(gamma)-Acetyldiaminobutyrate + CoA (R06978, EC 2.3.1.178). Catalysed by L-2,4-diaminobutyric acid acetyltransferase: IR04_03600.
5. N(gamma)-Acetyldiaminobutyrate => Ectoine. N(gamma)-Acetyldiaminobutyrate <=> H2O + Ectoine (R06979, EC 4.2.1.108). Catalysed by L-ectoine synthase: IR04_03590.

[Serine biosynthesis, glycerate-3P => serine (module M00020, complete in this genome)]
1. 3-Phospho-D-glycerate <=> 3-Phosphonooxypyruvate. 3-Phospho-D-glycerate + NAD+ <=> 3-Phosphonooxypyruvate + NADH + H+ (R01513, EC 1.1.1.95). Catalysed by D-3-phosphoglycerate dehydrogenase / 2-oxoglutarate reductase: IR04_17485, IR04_02680.
2. 3-Phosphonooxypyruvate <=> O-Phospho-L-serine. O-Phospho-L-serine + 2-Oxoglutarate <=> 3-Phosphonooxypyruvate + L-Glutamate (R04173, EC 2.6.1.52). Catalysed by phosphoserine aminotransferase: IR04_11115.
3. O-Phospho-L-serine => L-Serine. O-Phospho-L-serine + H2O <=> L-Serine + Orthophosphate (R00582, EC 3.1.3.3). Catalysed by phosphoserine phosphatase: IR04_16830.

[Glycine cleavage system (module M00621, complete in this genome)]
1. Glycine + Lipoylprotein <=> [Protein]-S8-aminomethyldihydrolipoyllysine + CO2 (R03425, EC 1.4.4.2). Catalysed by glycine cleavage system P protein (glycine dehydrogenase): IR04_01235.
2. [Protein]-S8-aminomethyldihydrolipoyllysine + Tetrahydrofolate <=> Dihydrolipoylprotein + 5,10-Methylenetetrahydrofolate + Ammonia (R04125, EC 2.1.2.10). Catalysed by glycine cleavage system T protein (aminomethyltransferase): gcvT (IR04_01255).
3. Dihydrolipoylprotein => Lipoylprotein. Dihydrolipoylprotein + NAD+ <=> Lipoylprotein + NADH + H+ (R03815, EC 1.8.1.4). Catalysed by dihydrolipoyl dehydrogenase: IR04_18270, IR04_17140.
4. From the substrate of step 2: Glycine + Tetrahydrofolate => Ammonia + 5,10-Methylenetetrahydrofolate. Glycine + Tetrahydrofolate + NAD+ <=> 5,10-Methylenetetrahydrofolate + Ammonia + CO2 + NADH + H+ (R01221, EC 1.4.1.27). Catalysed by glycine cleavage system P protein (glycine dehydrogenase): IR04_01235; dihydrolipoyl dehydrogenase: IR04_18270, IR04_17140; glycine cleavage system T protein (aminomethyltransferase): gcvT; glycine cleavage system H protein: IR04_01240.

[Further reactions]
- Glycine <=> L-Serine. 5,10-Methylenetetrahydrofolate + Glycine + H2O <=> Tetrahydrofolate + L-Serine (R00945, EC 2.1.2.1). Catalysed by glycine hydroxymethyltransferase: glyA (IR04_01245), glyA (IR04_10060).
- L-Serine => Pyruvate. L-Serine <=> Pyruvate + Ammonia (R00220, EC 4.3.1.17, 4.3.1.19). Catalysed by L-serine dehydratase: IR04_02850, IR04_11795; threonine dehydratase: IR04_05050.
- L-Threonine <=> Glycine. L-Threonine <=> Glycine + Acetaldehyde (R00751, EC 4.1.2.48). Catalysed by threonine aldolase: IR04_03325.
- Glycine <=> L-2-Amino-3-oxobutanoic acid. Acetyl-CoA + Glycine <=> CoA + L-2-Amino-3-oxobutanoic acid (R00371, EC 2.3.1.29). Catalysed by glycine C-acetyltransferase: IR04_03865.
- Glycine <=> Glyoxylate. Glycine + 2-Oxoglutarate <=> Glyoxylate + L-Glutamate (R00372, EC 2.6.1.44). Catalysed by alanine-glyoxylate transaminase / serine-glyoxylate transaminase / serine-pyruvate transaminase: IR04_06930.
- Glycine <=> L-Allothreonine. L-Allothreonine <=> Glycine + Acetaldehyde (R06171, EC 4.1.2.48). Catalysed by threonine aldolase: IR04_03325.
- L-Threonine => 2-Oxobutanoate. L-Threonine <=> 2-Oxobutanoate + Ammonia (R00996, EC 4.3.1.19). Catalysed by threonine dehydratase: IR04_05050.
- L-Threonine => L-2-Amino-3-oxobutanoic acid. L-Threonine + NAD+ <=> L-2-Amino-3-oxobutanoic acid + NADH + H+ (R01465, EC 1.1.1.103). Catalysed by threonine 3-dehydrogenase: tdh (IR04_03860).
- L-Serine <=> Hydroxypyruvate. L-Serine + Pyruvate <=> Hydroxypyruvate + L-Alanine (R00585, EC 2.6.1.51). Catalysed by alanine-glyoxylate transaminase / serine-glyoxylate transaminase / serine-pyruvate transaminase: IR04_06930.
- L-Serine <=> Glycine. L-Serine + Glyoxylate <=> Hydroxypyruvate + Glycine (R00588, EC 2.6.1.45). Catalysed by alanine-glyoxylate transaminase / serine-glyoxylate transaminase / serine-pyruvate transaminase: IR04_06930.
- L-Serine <=> D-Serine (R00589, EC 5.1.1.10). Catalysed by amino-acid racemase: IR04_11855.
- D-Serine <=> Pyruvate. D-Serine <=> Pyruvate + Ammonia (R00221, EC 4.3.1.18). Catalysed by D-serine dehydratase: IR04_03815.
- L-Serine => Phosphatidylserine. CDP-diacylglycerol + L-Serine <=> CMP + Phosphatidylserine (R01800, EC 2.7.8.8). Catalysed by CDP-diacylglycerol---serine O-phosphatidyltransferase: pssA (IR04_06480).
- L-Serine => L-Tryptophan. L-Serine + Indoleglycerol phosphate <=> L-Tryptophan + D-Glyceraldehyde 3-phosphate + H2O (R02722, EC 4.2.1.20). Catalysed by tryptophan synthase alpha chain: IR04_11165; tryptophan synthase beta chain: IR04_11170.
- D-Glycerate <=> Hydroxypyruvate. D-Glycerate + NAD+ <=> Hydroxypyruvate + NADH + H+ (R01388, EC 1.1.1.29). Catalysed by glycerate dehydrogenase: IR04_17625.
- D-Glycerate => 2-Phospho-D-glycerate. D-Glycerate + ATP <=> 2-Phospho-D-glycerate + ADP (R08572, EC 2.7.1.165). Catalysed by glycerate 2-kinase: IR04_03955.
- 2-Phospho-D-glycerate <=> 3-Phospho-D-glycerate (R01518, EC 5.4.2.12). Catalysed by 2,3-bisphosphoglycerate-independent phosphoglycerate mutase: IR04_06600.

[Modules complete in this genome]
- Serine biosynthesis, glycerate-3P => serine (M00020)
- Ectoine biosynthesis, aspartate => ectoine (M00033)
- Threonine biosynthesis, aspartate => homoserine => threonine (M00018)
- Glycine cleavage system (M00621)
